One subsystem of Model Exported from COBRA Toolbox (27410/group-assingment-team-10), a genome-scale metabolic model of Yarrowia lipolytica CLIB122: 24 reactions and 20 genes.

reaction | equation | compartment | EC | gene rule | PMID
enolase | D Glycerate 2 phosphate <=> H2O + Phosphoenolpyruvate | cytoplasm | 4.2.1.11 | YALI0F16819g | -
pyruvate kinase | ADP + H + Phosphoenolpyruvate => ATP + Pyruvate | cytoplasm | 2.7.1.40 | YALI0F09185g | -
D Fructose 1 phosphate D glyceraldehyde 3 phosphate lyase | D Fructose 1 phosphate <=> Dihydroxyacetone_phosphate + D_Glyceraldehyde | cytoplasm | 4.1.2.13 | YALI0E26004g | -
fructose bisphosphate aldolase | D Fructose 1 6 bisphosphate <=> Dihydroxyacetone_phosphate + Glyceraldehyde 3 phosphate | cytoplasm | 4.1.2.13 | YALI0E26004g | -
Sedoheptulose 1 7 bisphosphate D glyceraldehyde 3 phosphate lyase | Sedoheptulose 1 7 bisphosphate <=> Dihydroxyacetone_phosphate + D Erythrose 4 phosphate | cytoplasm | 4.1.2, 4.1.2.13 | YALI0E26004g | -
triose phosphate isomerase | Dihydroxyacetone_phosphate <=> Glyceraldehyde 3 phosphate | cytoplasm | 5.3.1.1 | YALI0F01584g and YALI0F05214g | -
glyceraldehyde 3 phosphate dehydrogenase | Glyceraldehyde 3 phosphate + NAD+ + Phosphate <=> 3 Phospho D glyceroyl phosphate + H + Nicotinamide adenine dinucleotide reduced | cytoplasm | 1.2.1.12, 1.2.1.59 | YALI0C06369g | -
Diphosphoglyceromutase | 3 Phospho D glyceroyl phosphate <=> 2 3 Disphospho D glycerate + H | cytoplasm | 5.4.2.4 | YALI0B02728g or (YALI0D09229g and YALI0D09229g) | -
phosphoglycerate kinase | 3 Phospho D glycerate + ATP <=> 3 Phospho D glyceroyl phosphate + ADP | cytoplasm | 2.7.2.3 | YALI0D12400g | -
Fructose 2 6 bisphosphate 2 phosphatase | D Fructose 2 6 bisphosphate + H2O => D Fructose 6 phosphate + Phosphate | cytoplasm | 3.1.3.46 | YALI0E17633g | -
phosphofructokinase | ATP + D Fructose 6 phosphate => ADP + D Fructose 1 6 bisphosphate + H | cytoplasm | 2.7.1.11 | YALI0D16357g | -
fructose bisphosphatase | D Fructose 1 6 bisphosphate + H2O => D Fructose 6 phosphate + Phosphate | cytoplasm | 3.1.3.11 | YALI0A15972g | -
glucose 6 phosphate isomerase | D Glucose 6 phosphate <=> D Fructose 6 phosphate | cytoplasm | 5.3.1.9 | YALI0F07711g | -
Glucokinase | ATP + D_Glucose => ADP + beta D glucose 6 phosphate + H | cytoplasm | 2.7.1.2 | YALI0E15488g | -
Glucose 6 phosphate isomerase | D Glucose 6 phosphate <=> beta D glucose 6 phosphate | cytoplasm | 5.1.3.15, 5.3.1.9 | YALI0F07711g | -
Glucose 6 phosphate isomerase | beta D glucose 6 phosphate <=> beta D Fructose 6 phosphate | cytoplasm | 5.3.1.9 | YALI0F07711g | -
hexokinase D glucoseATP | ATP + D_Glucose => ADP + D Glucose 6 phosphate + H | cytoplasm | 2.7.1.1, 2.7.1.2 | YALI0B22308g or YALI0E15488g or YALI0E20207g | -
hexokinase D mannoseATP | ATP + D_Mannose => ADP + H + D Mannose 6 phosphate | cytoplasm | 2.7.1.1, 2.7.1.7 | YALI0B22308g | -
hexokinase D fructoseATP | ATP + D_Fructose => ADP + D Fructose 6 phosphate + H | cytoplasm | 2.7.1.1, 2.7.1.4 | YALI0B22308g | -
pyruvate dehydrogenase dihydrolipoamide dehydrogenase | Dihydrolipoamide + NAD+ => H + Lipoamide + Nicotinamide adenine dinucleotide reduced | mitochondrion | - | YALI0D20768g | -
pyruvate dehydrogenase | Coenzyme_A + NAD+ + Pyruvate => Acetyl_CoA + CO2 + Nicotinamide adenine dinucleotide reduced | mitochondrion | 1.2.1, 1.2.1.51, 1.2.4.1 | YALI0E27005g and YALI0F20702g | -
Phosphofructokinase | ATP + D Tagatose 6 phosphate => ADP + H + D Tagatose 1 6 biphosphate | cytoplasm | 2.7.1.11, 2.7.1.144, 2.7.1.56 | YALI0D16357g | -
phosphofructokinase s7p | ATP + Sedoheptulose 7 phosphate => ADP + H + Sedoheptulose 1 7 bisphosphate | cytoplasm | 2.7.1, 2.7.1.11 | YALI0D16357g | - Closed in the default model.
phosphoglycerate mutase | D Glycerate 2 phosphate <=> 3 Phospho D glycerate | cytoplasm | 5.4.2.1, 5.4.2.11, 5.4.2.12 | YALI0B02728g or YALI0D09229g or YALI0D16445g | -

Subsystem: GlycolysisGluconeogenesis